One subsystem of The Consensus Genome-Scale Metabolic Model of Yeast (hongzhonglu/digital_cell_course), a genome-scale metabolic model of Saccharomyces cerevisiae S288C: 21 reactions and 11 genes.

1. 2-aceto-2-hydroxybutanoate synthase, EC 2.2.1.6
   2-oxobutanoate + H+ + pyruvate → (S)-2-acetyl-2-hydroxybutanoate + CO2  (mitochondrion)
   Genes: (ILV6 and ILV2) or ILV2
   Evidence: PMID 8972574

2. ketol-acid reductoisomerase (2-aceto-2-hydroxybutanoate), EC 1.1.1.86
   (S)-2-acetyl-2-hydroxybutanoate + H+ + NADPH → (2R,3R)-2,3-dihydroxy-3-methylpentanoate + NADP(+)  (mitochondrion)
   Genes: ILV5
   Evidence: PMID 3027658

3. dihydroxy-acid dehydratase (2,3-dihydroxy-3-methylpentanoate), EC 4.2.1.9
   (2R,3R)-2,3-dihydroxy-3-methylpentanoate → (S)-3-methyl-2-oxopentanoate + H2O  (mitochondrion)
   Genes: ILV3
   Evidence: PMID 14576278

4. isoleucine transaminase, EC 2.6.1.42
   2-oxoglutarate + L-isoleucine ⇌ (S)-3-methyl-2-oxopentanoate + L-glutamate  (mitochondrion)
   Genes: BAT1
   Evidence: PMID 8798704

5. leucine transaminase, EC 2.6.1.42
   2-oxoglutarate + L-leucine ⇌ 4-methyl-2-oxopentanoate + L-glutamate  (mitochondrion)
   Genes: BAT1
   Evidence: PMID 8798704

6. valine transaminase, mitochondiral, EC 2.6.1.42
   2-oxoglutarate + L-valine ⇌ 3-methyl-2-oxobutanoate + L-glutamate  (mitochondrion)
   Genes: BAT1
   Evidence: PMID 9748245

7. 2-isopropylmalate synthase, EC 2.3.3.13
   3-methyl-2-oxobutanoate + acetyl-CoA + H2O → 2-isopropylmalate + CoA + H+  (mitochondrion)
   Genes: LEU4
   Evidence: PMID 6090272

8. 2-oxo-4-methyl-3-carboxypentanoate decarboxylation, EC 2.6.1.42
   (2S)-2-isopropyl-3-oxosuccinate + H+ → 4-methyl-2-oxopentanoate + CO2  (mitochondrion)

9. 3-isopropylmalate dehydratase, EC 4.2.1.33
   (2R,3S)-3-isopropylmalate ⇌ 2-isopropylmaleic acid + H2O  (cytoplasm)
   Genes: LEU1
   Evidence: PMID 3071717

10. 2-isopropylmalate hydratase, EC 4.2.1.33
   2-isopropylmaleic acid + H2O ⇌ 2-isopropylmalate  (cytoplasm)
   Genes: LEU1
   Evidence: PMID 3071717

11. 3-isopropylmalate dehydrogenase, EC 1.1.1.85
   (2R,3S)-3-isopropylmalate + NAD → (2S)-2-isopropyl-3-oxosuccinate + H+ + NADH  (cytoplasm)
   Genes: LEU2
   Evidence: PMID 6297759

12. 2-oxo-4-methyl-3-carboxypentanoate decarboxylation, EC 2.6.1.42
   (2S)-2-isopropyl-3-oxosuccinate + H+ → 4-methyl-2-oxopentanoate + CO2  (cytoplasm)

13. leucine transaminase, EC 2.6.1.42
   2-oxoglutarate + L-leucine ⇌ 4-methyl-2-oxopentanoate + L-glutamate  (cytoplasm)
   Genes: BAT2
   Evidence: PMID 9748245

14. isoleucine transaminase, EC 2.6.1.42
   2-oxoglutarate + L-isoleucine ⇌ (S)-3-methyl-2-oxopentanoate + L-glutamate  (cytoplasm)
   Genes: BAT2
   Evidence: PMID 8798704

15. valine transaminase, EC 2.6.1.42
   2-oxoglutarate + L-valine ⇌ 3-methyl-2-oxobutanoate + L-glutamate  (cytoplasm)
   Genes: BAT2
   Evidence: PMID 9748245

16. 2-isopropylmalate synthase, EC 2.3.3.13
   3-methyl-2-oxobutanoate + acetyl-CoA + H2O → 2-isopropylmalate + CoA + H+  (cytoplasm)
   Genes: LEU4 or LEU9
   Evidence: PMID 6090272

17. acetolactate synthase, EC 2.2.1.6
   H+ + 2 pyruvate → 2-acetyllactic acid + CO2  (mitochondrion)
   Genes: (ILV6 and ILV2) or ILV2
   Evidence: PMID 8972574

18. acetohydroxy acid isomeroreductase, EC 1.1.1.86
   2-acetyllactic acid + H+ + NADPH → (R)-2,3-dihydroxy-3-methylbutanoate + NADP(+)  (mitochondrion)
   Genes: ILV5
   Evidence: PMID 8972574

19. dihydroxy-acid dehydratase (2,3-dihydroxy-3-methylbutanoate), EC 4.2.1.9
   (R)-2,3-dihydroxy-3-methylbutanoate → 3-methyl-2-oxobutanoate + H2O  (mitochondrion)
   Genes: ILV3
   Evidence: PMID 14576278

20. (S)-Methylmalonate semialdehyde:NAD+ oxidoreductase, EC 1.2.1.3
   H2O + NAD + (S)-Methylmalonate semialdehyde ⇌ 2 H+ + NADH + Methylmalonate  (cytoplasm)
   Genes: HFD1
   Note: added after new annotation (PR #142)

21. (2R,3S)-3-methylmalate:NAD+ oxidoreductase, EC 1.1.1.-, 1.1.1.85
   NAD + (2R,3S)-3-methylmalate → 2-oxobutanoate + CO2 + NADH  (cytoplasm)
   Note: metabolites observed in metabolomics data (PR #156)

Subsystem: Valine, leucine and isoleucine metabolism